One subsystem of ecModel (SysBioChalmers/EnzymeConstrained_humanModels), a genome-scale metabolic model of Homo sapiens: 608 reactions and 67 genes (part 3 of 4).
The model file names no subsystems; reactions are grouped by the subsystem or pathway that their identifiers have in BiGG, VMH, KEGG or MetaCyc, so a group may be only a fragment of its pathway.

324. R Group Transport into the Mitochondria, EC 1.7.14.1
   R Total 2 Carnitine [cytosol] → R Total 2 Carnitine [mitochondria]
   Genes: SLC25A20

325. R Group Transport into the Mitochondria (No1)
   CoA [mitochondria] + R Total 2 Carnitine [mitochondria] + 0.00574384 prot_P23786 [extracellular] → L-carnitine [mitochondria] + R Total 2 Coenzyme A [mitochondria]
   Genes: CPT2

326. R Group Transport into the Mitochondria (reversible) (No1)
   L-carnitine [mitochondria] + R Total 3 Coenzyme A [mitochondria] + 0.00574384 prot_P23786 [extracellular] → CoA [mitochondria] + R Total 3 Carnitine [mitochondria]
   Genes: CPT2

327. R Group Transport into the Mitochondria (reversible), EC 5.3.1.6
   R Total 3 Carnitine [mitochondria] → R Total 3 Carnitine [cytosol]
   Genes: SLC25A20

328. R Group Transport into the Mitochondria, EC 5.3.1.6
   R Total 3 Carnitine [cytosol] → R Total 3 Carnitine [mitochondria]
   Genes: SLC25A20

329. R Group Transport into the Mitochondria (No1)
   CoA [mitochondria] + R Total 3 Carnitine [mitochondria] + 0.00574384 prot_P23786 [extracellular] → L-carnitine [mitochondria] + R Total 3 Coenzyme A [mitochondria]
   Genes: CPT2

330. R Group Transport into the Mitochondria (reversible) (No1)
   L-carnitine [mitochondria] + R Total Coenzyme A [mitochondria] + 0.00574384 prot_P23786 [extracellular] → CoA [mitochondria] + R Total Carnitine [mitochondria]
   Genes: CPT2

331. R Group Transport into the Mitochondria (reversible)
   R Total Carnitine [mitochondria] → R Total Carnitine [cytosol]
   Genes: SLC25A20

332. R Group Transport into the Mitochondria
   R Total Carnitine [cytosol] → R Total Carnitine [mitochondria]
   Genes: SLC25A20

333. R Group Transport into the Mitochondria (No1)
   CoA [mitochondria] + R Total Carnitine [mitochondria] + 0.00574384 prot_P23786 [extracellular] → L-carnitine [mitochondria] + R Total Coenzyme A [mitochondria]
   Genes: CPT2

334. Carnitine Transferase (reversible) (No1)
   (6Z,9Z,12Z,15Z)-octadecatetraenoyl-CoA [mitochondria] + L-carnitine [mitochondria] + 0.00574384 prot_P23786 [extracellular] → (6Z,9Z,12Z,15Z)-octadecatetraenoylcarnitine [mitochondria] + CoA [mitochondria]
   Genes: CPT2

335. Transport into the Mitochondria (Carnitine) (reversible), EC 2.4.99.7
   (6Z,9Z,12Z,15Z)-octadecatetraenoylcarnitine [mitochondria] → (6Z,9Z,12Z,15Z)-octadecatetraenoylcarnitine [cytosol]
   Genes: SLC25A20

336. Transport into the Mitochondria (Carnitine), EC 2.4.99.7
   (6Z,9Z,12Z,15Z)-octadecatetraenoylcarnitine [cytosol] → (6Z,9Z,12Z,15Z)-octadecatetraenoylcarnitine [mitochondria]
   Genes: SLC25A20

337. Carnitine Transferase (No1)
   (6Z,9Z,12Z,15Z)-octadecatetraenoylcarnitine [mitochondria] + CoA [mitochondria] + 0.00574384 prot_P23786 [extracellular] → (6Z,9Z,12Z,15Z)-octadecatetraenoyl-CoA [mitochondria] + L-carnitine [mitochondria]
   Genes: CPT2

338. Beta Oxidation of Fatty Acid (arm)
   (6Z,9Z,12Z,15Z)-octadecatetraenoyl-CoA + 5 CoA + FAD + 5 H2O + 5 NAD+ → pmet_FAOXC18480m  (mitochondria)
   Genes: ACADM or ACADS

339. Fatty Acid Beta Oxidation (C18:4->C16:4), Mitochondrial (arm)
   (6Z,9Z,12Z,15Z)-octadecatetraenoyl-CoA + CoA + FAD + H2O + NAD+ → pmet_FAOXC184C164m  (mitochondria)
   Genes: ACADVL or HADHA or HADHB

340. Carnitine Transferase (reversible) (No1)
   L-carnitine [mitochondria] + (9Z,12Z,15Z,18Z,21Z)-tetracosapentaenoyl-CoA [mitochondria] + 0.00574384 prot_P23786 [extracellular] → CoA [mitochondria] + (9Z,12Z,15Z,18Z,21Z)-tetracosapentaenoylcarnitine [mitochondria]
   Genes: CPT2

341. Transport into the Mitochondria (Carnitine) (reversible)
   (9Z,12Z,15Z,18Z,21Z)-tetracosapentaenoylcarnitine [mitochondria] → (9Z,12Z,15Z,18Z,21Z)-tetracosapentaenoylcarnitine [cytosol]
   Genes: SLC25A20

342. Transport into the Mitochondria (Carnitine)
   (9Z,12Z,15Z,18Z,21Z)-tetracosapentaenoylcarnitine [cytosol] → (9Z,12Z,15Z,18Z,21Z)-tetracosapentaenoylcarnitine [mitochondria]
   Genes: SLC25A20

343. Carnitine Transferase (No1)
   CoA [mitochondria] + (9Z,12Z,15Z,18Z,21Z)-tetracosapentaenoylcarnitine [mitochondria] + 0.00574384 prot_P23786 [extracellular] → L-carnitine [mitochondria] + (9Z,12Z,15Z,18Z,21Z)-tetracosapentaenoyl-CoA [mitochondria]
   Genes: CPT2

344. Carnitine Transferase (reversible) (No1)
   L-carnitine [mitochondria] + (6Z,9Z,12Z,15Z,18Z)-tetracosapentaenoyl-CoA [mitochondria] + 0.00574384 prot_P23786 [extracellular] → CoA [mitochondria] + (6Z,9Z,12Z,15Z,18Z)-tetracosapentaenoylcarnitine [mitochondria]
   Genes: CPT2

345. Transport into the Mitochondria (Carnitine) (reversible), EC 3.6.1.15
   (6Z,9Z,12Z,15Z,18Z)-tetracosapentaenoylcarnitine [mitochondria] → (6Z,9Z,12Z,15Z,18Z)-tetracosapentaenoylcarnitine [cytosol]
   Genes: SLC25A20

346. Transport into the Mitochondria (Carnitine), EC 3.6.1.15
   (6Z,9Z,12Z,15Z,18Z)-tetracosapentaenoylcarnitine [cytosol] → (6Z,9Z,12Z,15Z,18Z)-tetracosapentaenoylcarnitine [mitochondria]
   Genes: SLC25A20

347. Carnitine Transferase (No1)
   CoA [mitochondria] + (6Z,9Z,12Z,15Z,18Z)-tetracosapentaenoylcarnitine [mitochondria] + 0.00574384 prot_P23786 [extracellular] → L-carnitine [mitochondria] + (6Z,9Z,12Z,15Z,18Z)-tetracosapentaenoyl-CoA [mitochondria]
   Genes: CPT2

348. Carnitine Transferase (reversible) (No1)
   L-carnitine [mitochondria] + (9Z,12Z,15Z,18Z)-tetracosatetraenoyl-CoA [mitochondria] + 0.00574384 prot_P23786 [extracellular] → CoA [mitochondria] + (9Z,12Z,15Z,18Z)-tetracosatetraenoylcarnitine [mitochondria]
   Genes: CPT2

349. Transport into the Mitochondria (Carnitine) (reversible)
   (9Z,12Z,15Z,18Z)-tetracosatetraenoylcarnitine [mitochondria] → (9Z,12Z,15Z,18Z)-tetracosatetraenoylcarnitine [cytosol]
   Genes: SLC25A20

350. Transport into the Mitochondria (Carnitine)
   (9Z,12Z,15Z,18Z)-tetracosatetraenoylcarnitine [cytosol] → (9Z,12Z,15Z,18Z)-tetracosatetraenoylcarnitine [mitochondria]
   Genes: SLC25A20

351. Carnitine Transferase (No1)
   CoA [mitochondria] + (9Z,12Z,15Z,18Z)-tetracosatetraenoylcarnitine [mitochondria] + 0.00574384 prot_P23786 [extracellular] → L-carnitine [mitochondria] + (9Z,12Z,15Z,18Z)-tetracosatetraenoyl-CoA [mitochondria]
   Genes: CPT2

352. Carnitine Transferase (reversible) (No1)
   L-carnitine [mitochondria] + myristoyl-CoA [mitochondria] + 0.00574384 prot_P23786 [extracellular] → CoA [mitochondria] + tetradecenoylcarnitine(5) [mitochondria]
   Genes: CPT2

353. Transport into the Mitochondria (Carnitine) (reversible), EC 2.7.1.28
   tetradecenoylcarnitine(5) [mitochondria] → tetradecenoylcarnitine(5) [cytosol]
   Genes: SLC25A20

354. Transport into the Mitochondria (Carnitine), EC 2.7.1.28
   tetradecenoylcarnitine(5) [cytosol] → tetradecenoylcarnitine(5) [mitochondria]
   Genes: SLC25A20

355. Carnitine Transferase (No1)
   CoA [mitochondria] + tetradecenoylcarnitine(5) [mitochondria] + 0.00574384 prot_P23786 [extracellular] → L-carnitine [mitochondria] + myristoyl-CoA [mitochondria]
   Genes: CPT2

356. Transport of 11-Octadecenoyl Carnitine into the Mitochondrial Matrix (reversible) (No1)
   L-carnitine [mitochondria] + 11-Octadecenoyl Coenzyme A [mitochondria] + 0.00574384 prot_P23786 [extracellular] → CoA [mitochondria] + 11-Octadecenoyl Carnitine [mitochondria]
   Genes: CPT2

357. Transport of 11-Octadecenoyl Carnitine into the Mitochondrial Matrix (reversible)
   11-Octadecenoyl Carnitine [mitochondria] → 11-Octadecenoyl Carnitine [cytosol]
   Genes: SLC25A20

358. Transport of 11-Octadecenoyl Carnitine into the Mitochondrial Matrix
   11-Octadecenoyl Carnitine [cytosol] → 11-Octadecenoyl Carnitine [mitochondria]
   Genes: SLC25A20

359. Transport of 11-Octadecenoyl Carnitine into the Mitochondrial Matrix (No1)
   CoA [mitochondria] + 11-Octadecenoyl Carnitine [mitochondria] + 0.00574384 prot_P23786 [extracellular] → L-carnitine [mitochondria] + 11-Octadecenoyl Coenzyme A [mitochondria]
   Genes: CPT2

360. Transport of Octadecenoyl Coenzyme A into Mitochondrial Matrix (reversible) (No1)
   L-carnitine [mitochondria] + Octadecenoyl Coenzyme A [mitochondria] + 0.00574384 prot_P23786 [extracellular] → CoA [mitochondria] + Octadecenoyl Carnitine (Hypothetical, Position Of Double Bond Unknown) [mitochondria]
   Genes: CPT2

361. Transport of Octadecenoyl Coenzyme A into Mitochondrial Matrix (reversible)
   Octadecenoyl Carnitine (Hypothetical, Position Of Double Bond Unknown) [mitochondria] → Octadecenoyl Carnitine (Hypothetical, Position Of Double Bond Unknown) [cytosol]
   Genes: SLC25A20

362. Transport of Octadecenoyl Coenzyme A into Mitochondrial Matrix
   Octadecenoyl Carnitine (Hypothetical, Position Of Double Bond Unknown) [cytosol] → Octadecenoyl Carnitine (Hypothetical, Position Of Double Bond Unknown) [mitochondria]
   Genes: SLC25A20

363. Transport of Octadecenoyl Coenzyme A into Mitochondrial Matrix (No1)
   CoA [mitochondria] + Octadecenoyl Carnitine (Hypothetical, Position Of Double Bond Unknown) [mitochondria] + 0.00574384 prot_P23786 [extracellular] → L-carnitine [mitochondria] + Octadecenoyl Coenzyme A [mitochondria]
   Genes: CPT2

364. Fatty Acid Beta Oxidation (C18:1->C18:1Oh), Mitochondrial (arm)
   FAD + H2O + Octadecenoyl Coenzyme A → pmet_FAOXC181C181OHm  (mitochondria)
   Genes: ACADVL or HADHA

365. Transport of Octadecenoyl Coenzyme A into Mitochondrial Matrix (reversible) (arm)
   CoA + Octadecenoyl Carnitine (Hypothetical, Position Of Double Bond Unknown) → pmet_OCTDECCPT1_REV  (cytosol)
   Genes: CPT1A or CPT1C or CPT1B

366. Beta Oxidation Fatty Acid (arm)
   5 CoA + 4 FAD + 5 H2O + 5 NAD+ + 11-Octadecenoyl Coenzyme A → pmet_FAOXC1811602m  (mitochondria)
   Genes: ACADM or ACADS

367. Fatty Acid Beta Oxidation (C18:1->C16:1), Mitochondrial (arm)
   CoA + FAD + H2O + NAD+ + 11-Octadecenoyl Coenzyme A → pmet_FAOXC181C161m  (mitochondria)
   Genes: ACADVL or HADHA or HADHB

368. Transport of 11-Octadecenoyl Carnitine into the Mitochondrial Matrix (reversible) (arm)
   CoA + 11-Octadecenoyl Carnitine → pmet_OCD11COACPT1_REV  (cytosol)
   Genes: CPT1A or CPT1C or CPT1B

369. Beta Oxidation of Long Chain Fatty Acid (arm)
   6 CoA + 6 FAD + 6 H2O + myristoyl-CoA + 6 NAD+ → pmet_FAOXC140  (mitochondria)
   Genes: ACADM or ACADS

370. Trans-Tetradec-2-Enoyl Coenzyme A Reductase (arm)
   myristoyl-CoA + NADP+ → pmet_r0652  (mitochondria)
   Genes: PECR or MECR

371. Acyl-CoA Oxidase (arm)
   myristoyl-CoA + ubiquinone → pmet_r1449  (mitochondria)
   Genes: ACOX3 or ACOX1

372. Fatty Acid Beta Oxidation (C14->C12), Mitochondrial (arm)
   CoA + FAD + H2O + myristoyl-CoA + NAD+ → pmet_FAOXC14C12m  (mitochondria)
   Genes: ACADVL or HADHA or HADHB

373. Fatty Acid Beta Oxidation (C14->C14Oh), Mitochondrial (arm)
   FAD + H2O + myristoyl-CoA → pmet_FAOXC14C14OHm  (mitochondria)
   Genes: ACADVL or HADHA

374. Production of Myristoylcarnitine (reversible) (arm)
   CoA + tetradecenoylcarnitine(5) → pmet_C140CPT1_REV  (cytosol)
   Genes: CPT1A or CPT1C or CPT1B

375. Carnitine Fatty-Acyl Transferase (reversible) (arm)
   CoA + R Total Carnitine → pmet_RTOTALCRNCPT1_REV  (cytosol)
   Genes: CPT1A or CPT1C or CPT1B

376. Carnitine Fatty-Acyl Transferase (reversible) (arm)
   CoA + R Total 3 Carnitine → pmet_RTOTAL3CRNCPT1_REV  (cytosol)
   Genes: CPT1A or CPT1C or CPT1B

377. Carnitine Fatty-Acyl Transferase (reversible) (arm)
   CoA + R Total 2 Carnitine → pmet_RTOTAL2CRNCPT1_REV  (cytosol)
   Genes: CPT1A or CPT1C or CPT1B

378. Beta Oxidation of Fatty Acid (arm)
   5 CoA + 2 FAD + 5 H2O + linolenoyl-CoA + 5 NAD+ → pmet_FAOXC183803m  (mitochondria)
   Genes: ACADM or ACADS

379. Fatty Acid Beta Oxidation (C18:3->C16:3), Mitochondrial (arm)
   CoA + FAD + H2O + linolenoyl-CoA + NAD+ → pmet_FAOXC183C163m  (mitochondria)
   Genes: ACADVL or HADHA or HADHB

380. Carnitine O-Palmitoyltransferase (reversible) (arm)
   CoA + Alpha-Linolenyl Carnitine → pmet_LNLNCACPT1_REV  (cytosol)
   Genes: CPT1A or CPT1C or CPT1B

381. Carnitine O-Palmitoyltransferase (reversible) (arm)
   (9E)-octadecenoylcarnitine + CoA → pmet_ELAIDCPT1_REV  (cytosol)
   Genes: CPT1A or CPT1C or CPT1B

382. Beta Oxidation Fatty Acid (arm)
   5 CoA + 4 FAD + 5 H2O + 5 NAD+ + oleoyl-CoA → pmet_FAOXC1811603m  (mitochondria)
   Genes: ACADM or ACADS

383. Transport of Octadecenoyl Coenzyme A into Mitochondrial Matrix (reversible) (arm)
   CoA + octadecenoylcarnitine(5) → pmet_C181CPT1_REV  (cytosol)
   Genes: CPT1A or CPT1C or CPT1B

384. Carnitine O-Palmitoyltransferase (reversible) (arm)
   CoA + hexadecenoylcarnitine(9) → pmet_C161CPT12_REV  (cytosol)
   Genes: CPT1A or CPT1C or CPT1B

385. Transport into the Mitochondria (Carnitine)
   eicosanoylcarnitine [cytosol] → eicosanoylcarnitine [mitochondria]
   Genes: SLC25A20

386. Transport into the Mitochondria (Carnitine) (reversible)
   eicosanoylcarnitine [mitochondria] → eicosanoylcarnitine [cytosol]
   Genes: SLC25A20

387. C160 Transport into the Mitochondria
   L-palmitoylcarnitine [cytosol] → L-palmitoylcarnitine [mitochondria]
   Genes: SLC25A20

388. C160 Transport into the Mitochondria (reversible)
   L-palmitoylcarnitine [mitochondria] → L-palmitoylcarnitine [cytosol]
   Genes: SLC25A20

389. C161 Transport into the Mitochondria, EC 2.3.1.21
   palmitoleoyl-carnitine [cytosol] → palmitoleoyl-carnitine [mitochondria]
   Genes: SLC25A20

390. C161 Transport into the Mitochondria (reversible), EC 2.3.1.21
   palmitoleoyl-carnitine [mitochondria] → palmitoleoyl-carnitine [cytosol]
   Genes: SLC25A20

391. Palmitoyl Coenzyme A:L-Carnitine O-Palmitoyltransferase (reversible) (arm)
   CoA + palmitoleoyl-carnitine → pmet_r0446_REV  (mitochondria)
   Genes: CPT1A or CPT2

392. C180 Transport into the Mitochondria
   stearoylcarnitine [cytosol] → stearoylcarnitine [mitochondria]
   Genes: SLC25A20

393. C180 Transport into the Mitochondria (reversible)
   stearoylcarnitine [mitochondria] → stearoylcarnitine [cytosol]
   Genes: SLC25A20

394. Arachidonic Acid Transport into the Mitochondria
   arachidonyl-carnitine [cytosol] → arachidonyl-carnitine [mitochondria]
   Genes: SLC25A20

395. Arachidonic Acid Transport into the Mitochondria (reversible)
   arachidonyl-carnitine [mitochondria] → arachidonyl-carnitine [cytosol]
   Genes: SLC25A20

396. Transport into the Mitochondria (Carnitine)
   (7Z,10Z,13Z,16Z,19Z)-docosapentaenoylcarnitine [cytosol] → (7Z,10Z,13Z,16Z,19Z)-docosapentaenoylcarnitine [mitochondria]
   Genes: SLC25A20

397. Transport into the Mitochondria (Carnitine) (reversible)
   (7Z,10Z,13Z,16Z,19Z)-docosapentaenoylcarnitine [mitochondria] → (7Z,10Z,13Z,16Z,19Z)-docosapentaenoylcarnitine [cytosol]
   Genes: SLC25A20

398. Transport into the Mitochondria (Carnitine), EC 3.5.4.12
   (4Z,7Z,10Z,13Z,16Z)-docosapentaenoylcarnitine [cytosol] → (4Z,7Z,10Z,13Z,16Z)-docosapentaenoylcarnitine [mitochondria]
   Genes: SLC25A20

399. Transport into the Mitochondria (Carnitine) (reversible), EC 3.5.4.12
   (4Z,7Z,10Z,13Z,16Z)-docosapentaenoylcarnitine [mitochondria] → (4Z,7Z,10Z,13Z,16Z)-docosapentaenoylcarnitine [cytosol]
   Genes: SLC25A20

400. Transport into the Mitochondria (Carnitine)
   eicosatrienoylcarnitine [cytosol] → eicosatrienoylcarnitine [mitochondria]
   Genes: SLC25A20

401. Transport into the Mitochondria (Carnitine) (reversible)
   eicosatrienoylcarnitine [mitochondria] → eicosatrienoylcarnitine [cytosol]
   Genes: SLC25A20

402. Carnitine O-Palmitoyltransferase (reversible) (arm)
   CoA + eicosatrienoylcarnitine → pmet_DLNLCGCPT1_REV  (cytosol)
   Genes: CPT1A or CPT1C or CPT1B

403. Transport of 8Z,11Z,14Z,17Z-Eicosatetraenoylcarnitine, Mitochondrial
   (8Z,11Z,14Z,17Z)-eicosatetraenoylcarnitine [cytosol] → (8Z,11Z,14Z,17Z)-eicosatetraenoylcarnitine [mitochondria]
   Genes: SLC25A20

404. Transport of 8Z,11Z,14Z,17Z-Eicosatetraenoylcarnitine, Mitochondrial (reversible)
   (8Z,11Z,14Z,17Z)-eicosatetraenoylcarnitine [mitochondria] → (8Z,11Z,14Z,17Z)-eicosatetraenoylcarnitine [cytosol]
   Genes: SLC25A20

405. Electron Transfer Flavoprotein
   FADH2 + Electron Transfer Flavoprotein Oxidized → FAD + Electron Transfer Flavoprotein Reduced  (mitochondria)
   Genes: ETFB or ETFA

406. Electron Transfer Flavoprotein-Ubiquinone Oxidoreductase (No1)
   ubiquinone [mitochondria] + Electron Transfer Flavoprotein Reduced [mitochondria] + 3.4125e-06 prot_Q16134 [extracellular] → ubiquinol [mitochondria] + Electron Transfer Flavoprotein Oxidized [mitochondria]
   Genes: ETFDH

407. Heptadecanoate Transport into the Mitochondria, EC 1.1.1.88
   heptadecanoylcarnitine [cytosol] → heptadecanoylcarnitine [mitochondria]
   Genes: SLC25A20

408. Heptadecanoate Transport into the Mitochondria (reversible), EC 1.1.1.88
   heptadecanoylcarnitine [mitochondria] → heptadecanoylcarnitine [cytosol]
   Genes: SLC25A20

409. Transport into the Mitochondria (Carnitine)
   linoleic-carnitine [cytosol] → linoleic-carnitine [mitochondria]
   Genes: SLC25A20

410. Transport into the Mitochondria (Carnitine) (reversible)
   linoleic-carnitine [mitochondria] → linoleic-carnitine [cytosol]
   Genes: SLC25A20

411. Transport into the Mitochondria (Carnitine)
   gamma-linolenoylcarnitine [cytosol] → gamma-linolenoylcarnitine [mitochondria]
   Genes: SLC25A20

412. Transport into the Mitochondria (Carnitine) (reversible)
   gamma-linolenoylcarnitine [mitochondria] → gamma-linolenoylcarnitine [cytosol]
   Genes: SLC25A20

413. Transport into the Mitochondria from Cytosol (Carnitine)
   O-propanoylcarnitine [cytosol] → O-propanoylcarnitine [mitochondria]
   Genes: SLC25A20

414. Transport into the Mitochondria from Cytosol (Carnitine) (reversible)
   O-propanoylcarnitine [mitochondria] → O-propanoylcarnitine [cytosol]
   Genes: SLC25A20

415. Pentadecanoate Transport into the Mitochondria, EC 4.2.1.17
   pentadecanoylcarnitine [cytosol] → pentadecanoylcarnitine [mitochondria]
   Genes: SLC25A20

416. Pentadecanoate Transport into the Mitochondria (reversible), EC 4.2.1.17
   pentadecanoylcarnitine [mitochondria] → pentadecanoylcarnitine [cytosol]
   Genes: SLC25A20

417. Transport into the Mitochondria (Carnitine), EC 1.11.1.7
   (5Z,8Z,11Z,14Z,17Z)-eicosapentaenoylcarnitine [cytosol] → (5Z,8Z,11Z,14Z,17Z)-eicosapentaenoylcarnitine [mitochondria]
   Genes: SLC25A20

418. Transport into the Mitochondria (Carnitine) (reversible), EC 1.11.1.7
   (5Z,8Z,11Z,14Z,17Z)-eicosapentaenoylcarnitine [mitochondria] → (5Z,8Z,11Z,14Z,17Z)-eicosapentaenoylcarnitine [cytosol]
   Genes: SLC25A20

419. Long-Chain-Aldehyde Dehydrogenase, EC 1.2.1.48
   2(S)-pristanal + H2O + NAD+ → 2 H+ + NADH + pristanic acid  (peroxisome)
   Genes: HADHA or HADHB or ACAA2

420. Long-Chain-Aldehyde Dehydrogenase (reversible), EC 1.2.1.48
   2 H+ + NADH + pristanic acid → 2(S)-pristanal + H2O + NAD+  (peroxisome)
   Genes: HADHA or HADHB or ACAA2

421. RE3072X (reversible) (No1)
   2(S)-pristanal [peroxisome] + formyl-CoA [peroxisome] + 2.05761e-06 prot_Q9UJ83 [extracellular] → 3(S)-2-Hydroxyphytanoyl Coenzyme A [peroxisome]
   Genes: HACL1

422. RE3072X (No1)
   3(S)-2-Hydroxyphytanoyl Coenzyme A [peroxisome] + 2.05761e-06 prot_Q9UJ83 [extracellular] → 2(S)-pristanal [peroxisome] + formyl-CoA [peroxisome]
   Genes: HACL1

423. Long-Chain-Fatty-Acid- Coenzyme A Ligase (arm)
   ATP + CoA + pristanic acid → pmet_RE3074X  (peroxisome)
   Genes: ACSL4 or ACSL3 or SLC27A2 or ACSL1 or ACSL6 or ACSL5

424. RE3079X (No1)
   ATP [peroxisome] + CoA [peroxisome] + pristanic acid [peroxisome] + 0.00957854 prot_O14975 [extracellular] → (2R)-pristanoyl-CoA [peroxisome] + AMP [peroxisome] + PPi [peroxisome]
   Genes: SLC27A2

425. Alpha-Methylacyl Coenzyme A Racemase (reversible) (No1)
   (2R)-pristanoyl-CoA [peroxisome] + 4.56121e-06 prot_Q9UHK6 [extracellular] → (2S)-pristanoyl-CoA [peroxisome]
   Genes: AMACR

426. Alpha-Methylacyl Coenzyme A Racemase (No1)
   (2S)-pristanoyl-CoA [peroxisome] + 4.56121e-06 prot_Q9UHK6 [extracellular] → (2R)-pristanoyl-CoA [peroxisome]
   Genes: AMACR

427. RE3079X (reversible) (No1)
   (2R)-pristanoyl-CoA [peroxisome] + AMP [peroxisome] + PPi [peroxisome] + 0.000231481 prot_O14975 [extracellular] → ATP [peroxisome] + CoA [peroxisome] + pristanic acid [peroxisome]
   Genes: SLC27A2

428. Fatty Acid Activation (C15), Peroxisomal (No1)
   ATP [peroxisome] + CoA [peroxisome] + pristanic acid [peroxisome] + 0.00957854 prot_O14975 [extracellular] → AMP [peroxisome] + PPi [peroxisome] + Pristanoyl Coenzyme A [peroxisome]
   Genes: SLC27A2

429. Peroxisomal Acyl Coenzyme A Thioesterase (No1)
   H2O [peroxisome] + Pristanoyl Coenzyme A [peroxisome] + 8.41751e-07 prot_P49753 [extracellular] → CoA [peroxisome] + H+ [peroxisome] + pristanic acid [peroxisome]
   Genes: ACOT2

430. Fatty Acid Beta Oxidation (C15Br->C13Br), Peroxisomal (arm)
   CoA + H2O + NAD+ + O2 + Pristanoyl Coenzyme A → pmet_FAOXC15BRC13BRx  (peroxisome)
   Genes: ACAA1 or ACOX3 or EHHADH or HSD17B4

431. Long-Chain-Fatty-Acid- Coenzyme A Ligase (reversible) (arm)
   (2S)-pristanoyl-CoA + AMP + PPi → pmet_RE3074X_REV  (peroxisome)
   Genes: ACSL4 or ACSL3 or SLC27A2 or ACSL1 or ACSL6 or ACSL5

432. Transport of 2-Methylcrotonoyl Coenzyme A into Cytosol
   tiglyl-CoA [mitochondria] → tiglyl-CoA [cytosol]
   Genes: DBI

433. Transport of 2-Methylcrotonoyl Coenzyme A into Cytosol (reversible)
   tiglyl-CoA [cytosol] → tiglyl-CoA [mitochondria]
   Genes: DBI

434. Production of Tiglylcarnitine (arm)
   L-carnitine + tiglyl-CoA → pmet_C51CPT1  (cytosol)
   Genes: CPT1A or CPT1C or CPT1B

435. Transport of (R)-3-Hydroxybutanoyl Coenzyme A into Cytosol
   (R)-3-hydroxybutanoyl-CoA [mitochondria] → (R)-3-hydroxybutanoyl-CoA [cytosol]
   Genes: DBI

436. Transport of (R)-3-Hydroxybutanoyl Coenzyme A into Cytosol (reversible)
   (R)-3-hydroxybutanoyl-CoA [cytosol] → (R)-3-hydroxybutanoyl-CoA [mitochondria]
   Genes: DBI

437. Production of 3-Hydroxybytyryl Carnitinec (arm)
   L-carnitine + (R)-3-hydroxybutanoyl-CoA → pmet_C4OHc  (cytosol)
   Genes: CPT1A or CPT1C or CPT1B

438. Transport of Sebacoyl Carnitine into Cytosol
   Sebacoyl Carnitine [peroxisome] → Sebacoyl Carnitine [cytosol]
   Genes: SLC25A20

439. Transport of Sebacoyl Carnitine into Cytosol (reversible)
   Sebacoyl Carnitine [cytosol] → Sebacoyl Carnitine [peroxisome]
   Genes: SLC25A20

440. Production of Sebacoyl Carnitine (reversible) (No1)
   CoA [peroxisome] + Sebacoyl Carnitine [peroxisome] + 0.000756888 prot_Q9UKG9 [extracellular] → L-carnitine [peroxisome] + Sebacoyl Coenzyme A [peroxisome]
   Genes: CROT

441. Carnitine Dimethyl Nonanoyl Transferase, Revsible, Peroxisomal (arm)
   L-carnitine + 4,8 Dimethylnonanoyl Coenzyme A → pmet_CSNAT2x  (peroxisome)
   Genes: CROT or CRAT

442. Palmitoyl Coenzyme A:L-Carnitine O-Palmitoyltransferase (arm)
   L-carnitine + palmitoyl-CoA → pmet_r0437  (peroxisome)
   Genes: CPT1A or CPT2

443. Palmitoyl Coenzyme A:L-Carnitine O-Palmitoyltransferase (arm)
   L-carnitine + linoleoyl-CoA → pmet_r0440  (peroxisome)
   Genes: CPT1A or CPT2

444. Palmitoyl Coenzyme A:L-Carnitine O-Palmitoyltransferase (arm)
   arachidonyl-CoA + L-carnitine → pmet_r0443  (peroxisome)
   Genes: CPT1A or CPT2

445. Octanoyl Coenzyme A:L-Carnitine O-Octanoyltransferase (No1)
   L-carnitine [peroxisome] + octanoyl-CoA [peroxisome] + 0.000756888 prot_Q9UKG9 [extracellular] → CoA [peroxisome] + L-octanoylcarnitine [peroxisome]
   Genes: CROT

446. Production of Adipoyl Carnitine (No1)
   L-carnitine [peroxisome] + Adipoyl Coenzyme A [peroxisome] + 0.000756888 prot_Q9UKG9 [extracellular] → CoA [peroxisome] + Adipoyl Carnitine [peroxisome]
   Genes: CROT

447. Transport of Adipoyl Carnitine into Cytosol
   Adipoyl Carnitine [peroxisome] → Adipoyl Carnitine [cytosol]
   Genes: SLC25A20

448. Transport of Adipoyl Carnitine into Cytosol (reversible)
   Adipoyl Carnitine [cytosol] → Adipoyl Carnitine [peroxisome]
   Genes: SLC25A20

449. Production of Adipoyl Carnitine (reversible) (No1)
   CoA [peroxisome] + Adipoyl Carnitine [peroxisome] + 0.000756888 prot_Q9UKG9 [extracellular] → L-carnitine [peroxisome] + Adipoyl Coenzyme A [peroxisome]
   Genes: CROT

450. Formation of 3-Hydroxy-Adipoyl Coa (arm)
   H2O + O2 + Adipoyl Coenzyme A → pmet_3HADICOAx  (peroxisome)
   Genes: ECH1 or EHHADH or ACOX1

451. Production of Dodecanedioyl Carnitine (No1)
   L-carnitine [peroxisome] + Dodecanedioyl Coenzyme A [peroxisome] + 0.000756888 prot_Q9UKG9 [extracellular] → CoA [peroxisome] + Dodecanedioyl Carnitine [peroxisome]
   Genes: CROT

452. Transport of Dodecanedioyl Carnitine into Cytosol
   Dodecanedioyl Carnitine [peroxisome] → Dodecanedioyl Carnitine [cytosol]
   Genes: SLC25A20

453. Transport of Dodecanedioyl Carnitine into Cytosol (reversible)
   Dodecanedioyl Carnitine [cytosol] → Dodecanedioyl Carnitine [peroxisome]
   Genes: SLC25A20

454. Production of Dodecanedioyl Carnitine (reversible) (No1)
   CoA [peroxisome] + Dodecanedioyl Carnitine [peroxisome] + 0.000756888 prot_Q9UKG9 [extracellular] → L-carnitine [peroxisome] + Dodecanedioyl Coenzyme A [peroxisome]
   Genes: CROT

455. Thioesterification of Dodecanedioyl Coenzyme A for Release into Cytosol (No1)
   H2O [peroxisome] + Dodecanedioyl Coenzyme A [peroxisome] + 1.59642e-07 prot_O14734 [extracellular] → CoA [peroxisome] + H+ [peroxisome] + Dodecanedioic Acid [peroxisome]
   Genes: ACOT8

456. Fatty Acid Beta Oxidation (C12Dc->C10Dc), Peroxisomal (arm)
   CoA + H2O + NAD+ + O2 + Dodecanedioyl Coenzyme A → pmet_FAOXC12DCC10DCx  (peroxisome)
   Genes: ACAA1 or EHHADH or HSD17B4 or ACOX1

457. Production of Sebacoyl Carnitine (No1)
   L-carnitine [peroxisome] + Sebacoyl Coenzyme A [peroxisome] + 0.000756888 prot_Q9UKG9 [extracellular] → CoA [peroxisome] + Sebacoyl Carnitine [peroxisome]
   Genes: CROT

458. Production of Suberyl Carnitine (No1)
   L-carnitine [peroxisome] + Suberyl Coenzyme A [peroxisome] + 0.000756888 prot_Q9UKG9 [extracellular] → CoA [peroxisome] + Suberyl Carnitine [peroxisome]
   Genes: CROT

459. Transport of Suberyl Carnitine into Cytosol
   Suberyl Carnitine [peroxisome] → Suberyl Carnitine [cytosol]
   Genes: SLC25A20

460. Transport of Suberyl Carnitine into Cytosol (reversible)
   Suberyl Carnitine [cytosol] → Suberyl Carnitine [peroxisome]
   Genes: SLC25A20

461. Production of Suberyl Carnitine (reversible) (No1)
   CoA [peroxisome] + Suberyl Carnitine [peroxisome] + 0.000756888 prot_Q9UKG9 [extracellular] → L-carnitine [peroxisome] + Suberyl Coenzyme A [peroxisome]
   Genes: CROT

462. Production of Succinyl Carnitine (No1)
   L-carnitine [peroxisome] + succinyl-CoA [peroxisome] + 0.000756888 prot_Q9UKG9 [extracellular] → CoA [peroxisome] + Succinyl Carnitine [peroxisome]
   Genes: CROT

463. Transport of Succinyl Carnitine into Cytosol
   Succinyl Carnitine [peroxisome] → Succinyl Carnitine [cytosol]
   Genes: SLC25A20

464. Transport of Succinyl Carnitine into Cytosol (reversible)
   Succinyl Carnitine [cytosol] → Succinyl Carnitine [peroxisome]
   Genes: SLC25A20

465. Production of Succinyl Carnitine (reversible) (No1)
   CoA [peroxisome] + Succinyl Carnitine [peroxisome] + 0.000756888 prot_Q9UKG9 [extracellular] → L-carnitine [peroxisome] + succinyl-CoA [peroxisome]
   Genes: CROT

466. Succ->C4Dcc (reversible) (arm)
   CoA + Succinyl Carnitine → pmet_FAOXC4C4DCc_REV  (cytosol)
   Genes: CPT1A or CPT1C or CPT1B

467. Fatty Acid Beta Oxidation (C8Dc->C6Dc), Peroxisomal (arm)
   CoA + H2O + NAD+ + O2 + Suberyl Coenzyme A → pmet_FAOXC8DCC6DCx  (peroxisome)
   Genes: ACAA1 or EHHADH or HSD17B4 or ACOX1

468. Formation of 3-Hydoxy-Suberyl Coa (arm)
   H2O + O2 + Suberyl Coenzyme A → pmet_3OHSUBCOAx  (peroxisome)
   Genes: ECH1 or EHHADH or ACOX1

469. Production of Suberylcarnitine (reversible) (arm)
   CoA + Suberyl Carnitine → pmet_C8DCc_REV  (cytosol)
   Genes: CPT1A or CPT1C or CPT1B

470. Formation of Dodecanedioyl Carnitine (reversible) (arm)
   CoA + Dodecanedioyl Carnitine → pmet_FAOXC12DCc_REV  (cytosol)
   Genes: CPT1A or CPT1C or CPT1B

471. Production of Adipoylcarnitine (reversible) (arm)
   CoA + Adipoyl Carnitine → pmet_C6DCc_REV  (cytosol)
   Genes: CPT1A or CPT1C or CPT1B

472. Fatty Acid Beta Oxidation (C10Dc->C8Dc) (arm)
   CoA + H2O + NAD+ + O2 + Sebacoyl Coenzyme A → pmet_FAOXC10DCC8DCx  (peroxisome)
   Genes: ACAA1 or EHHADH or HSD17B4 or ACOX1

473. Formation of 3-Hydroxy-Sebacoyl Coa (arm)
   H2O + O2 + Sebacoyl Coenzyme A → pmet_3OHSEBCOAx  (peroxisome)
   Genes: ECH1 or EHHADH or ACOX1

474. Production of Sebacoylcarnitine (reversible) (arm)
   CoA + Sebacoyl Carnitine → pmet_C10DCc_REV  (cytosol)
   Genes: CPT1A or CPT1C or CPT1B

475. Transport of 3-Hydroxytetradecenoyl Coenzyme A from Mitochondria into Cytosol
   3-Hydroxy Tetradecenoyl-7 Coenzyme A [mitochondria] → 3-Hydroxy Tetradecenoyl-7 Coenzyme A [cytosol]
   Genes: DBI

476. Transport of 3-Hydroxytetradecenoyl Coenzyme A from Mitochondria into Cytosol (reversible)
   3-Hydroxy Tetradecenoyl-7 Coenzyme A [cytosol] → 3-Hydroxy Tetradecenoyl-7 Coenzyme A [mitochondria]
   Genes: DBI

477. Production of 3-Hydroxytetradecenoyl Carnitine (arm)
   L-carnitine + 3-Hydroxy Tetradecenoyl-7 Coenzyme A → pmet_C141OHc  (cytosol)
   Genes: CPT1A or CPT1C or CPT1B

478. Transport of 3-Hydroxytetradeca Dienoyl Coenzyme A from Mitochondria into Cytosol
   3-Hydroxy Trans5,8Tetradecadienoyl Coenzyme A [mitochondria] → 3-Hydroxy Trans5,8Tetradecadienoyl Coenzyme A [cytosol]
   Genes: DBI

479. Transport of 3-Hydroxytetradeca Dienoyl Coenzyme A from Mitochondria into Cytosol (reversible)
   3-Hydroxy Trans5,8Tetradecadienoyl Coenzyme A [cytosol] → 3-Hydroxy Trans5,8Tetradecadienoyl Coenzyme A [mitochondria]
   Genes: DBI

480. Production of 3-Hydroxytetradeca Dienoyl Carnitine (arm)
   L-carnitine + 3-Hydroxy Trans5,8Tetradecadienoyl Coenzyme A → pmet_C142OHc  (cytosol)
   Genes: CPT1A or CPT1C or CPT1B

Subsystem: Fatty acid oxidation